Butanoate metabolism in Pseudomonas putida (strain KT2440)
Subsystem of Path2Models BMID000000141875, a genome-scale metabolic model of Pseudomonas putida (strain KT2440). It holds 28 reactions and 68 genes.
The model assigns no subsystems; reactions are grouped by the KEGG pathway of their KEGG reaction, so a group may be only a fragment of its pathway. Arrows are two-way because the pipeline did not curate directions.

1. Butanoyl-CoA:oxygen 2-oxidoreductase, EC 1.3.3.6, 1.3.8.1, 1.3.8.7, 1.3.99.-, 1.3.99.2, 1.3.99.3
   H(+) + crotonoyl-CoA(4-) + FADH2 <=> H(+) + butanoyl-CoA + FAD  (intracellular)
   Genes: PP_1893 or PP_4948 or PP_2437 or PP_2793

2. Butanoyl-CoA:(acceptor) 2,3-oxidoreductase, EC 1.3.1.44, 1.3.8.1, 1.3.99.2
   H(+) + NADH(2-) + crotonoyl-CoA(4-) <=> butanoyl-CoA + NAD(+)  (intracellular)
   Genes: PP_4948 or PP_1893 or PP_2437 or PP_2793

3. Butanoyl-CoA:acetate CoA-transferase, EC 2.8.3.8
   acetyl-CoA(4-) + butyrate <=> butanoyl-CoA + acetate  (intracellular)
   Genes: MetaCyc_GIXO_4029_MONOMER

4. butanal:NADP+ oxidoreductase (CoA-acylating), EC 1.2.1.10, 1.2.1.57
   H(+) + butanoyl-CoA + NADPH <=> butanal + CoA + NADP(+)  (intracellular)

5. R03544, EC 1.1.1.-
   H(+) + NADH(2-) + butanal <=> butan-1-ol + NAD(+)  (intracellular)
   Genes: PP_2650 or MetaCyc_GIXO_2568_MONOMER

6. R03545, EC 1.1.1.-
   H(+) + butanal + NADPH <=> butan-1-ol + NADP(+)  (intracellular)
   Genes: PP_2650

7. Succinate-semialdehyde:NADP+ oxidoreductase, EC 1.2.1.16, 1.2.1.79
   2 H(+) + succinate(2-) + NADPH <=> 4-oxobutanoate + H2O + NADP(+)  (intracellular)
   Genes: PP_2488 or PP_4422 or MetaCyc_GIXO_4502_MONOMER or MetaCyc_GIXO_221_MONOMER or MetaCyc_GIXO_2564_MONOMER

8. (S)-3-Hydroxybutanoyl-CoA:NADP+ oxidoreductase, EC 1.1.1.157, 1.1.1.35
   H(+) + acetoacetyl-CoA(4-) + NADPH <=> (S)-3-hydroxybutanoyl-CoA(4-) + NADP(+)  (intracellular)
   Genes: PP_0302 or PP_3282 or PP_3755 or PP_2136

9. (S)-3-Hydroxybutanoyl-CoA:NAD+ oxidoreductase, EC 1.1.1.157, 1.1.1.211, 1.1.1.35
   H(+) + NADH(2-) + acetoacetyl-CoA(4-) <=> (S)-3-hydroxybutanoyl-CoA(4-) + NAD(+)  (intracellular)
   Genes: PP_2136 or PP_0302 or PP_3282 or PP_3755

10. (S)-3-Hydroxybutanoyl-CoA hydro-lyase, EC 4.2.1.-, 4.2.1.116, 4.2.1.17, 4.2.1.55
   H2O + crotonoyl-CoA(4-) <=> (S)-3-hydroxybutanoyl-CoA(4-)  (intracellular)
   Genes: PP_1845 or PP_2136 or PP_2217 or PP_3284 or PP_4030 or MetaCyc_GIXO_1453_MONOMER or MetaCyc_GIXO_2280_MONOMER or MetaCyc_GIXO_3346_MONOMER or MetaCyc_GIXO_3360_MONOMER or MetaCyc_GIXO_3802_MONOMER or MetaCyc_GIXO_3808_MONOMER

11. (S)-3-Hydroxybutanoyl-CoA 3-epimerase, EC 5.1.2.3
   (R)-3-hydroxybutanoyl-CoA(4-) <=> (S)-3-hydroxybutanoyl-CoA(4-)  (intracellular)
   Genes: PP_2136

12. (R)-3-Hydroxybutanoate:NAD+ oxidoreductase, EC 1.1.1.30
   (R)-3-hydroxybutanoate + NAD(+) <=> H(+) + NADH(2-) + acetoacetate  (intracellular)
   Genes: PP_3073 or MetaCyc_GIXO_3149_MONOMER

13. (S)-3-hydroxy-3-methylglutaryl-CoA acetoacetate-lyase (acetyl-CoA-forming), EC 4.1.3.4
   acetoacetate + acetyl-CoA(4-) <=> (3S)-3-hydroxy-3-methylglutaryl-CoA(5-)  (intracellular)
   Genes: PP_3394 or PP_3540 or MetaCyc_GIXO_3470_MONOMER or MetaCyc_GIXO_3616_MONOMER

14. succinyl-CoA:acetoacetate CoA-transferase, EC 2.8.3.5
   acetoacetate + succinyl-CoA(5-) <=> acetoacetyl-CoA(4-) + succinate(2-)  (intracellular)
   Genes: PP_3122 or PP_3123

15. Acetyl-CoA:acetyl-CoA C-acetyltransferase, EC 2.3.1.16, 2.3.1.9
   CoA + acetoacetyl-CoA(4-) <=> 2 acetyl-CoA(4-)  (intracellular)
   Genes: PP_0582 or PP_2051 or PP_2215 or PP_3754 or PP_4636

16. Acetyl-CoA:formate C-acetyltransferase, EC 1.97.1.4, 2.3.1.54
   CoA + pyruvate <=> acetyl-CoA(4-) + formate  (intracellular)
   Genes: PP_0338 or PP_0339 or PP_0553 or PP_0554 or PP_0555 or PP_4187 or PP_4404 or PP_5366

17. pyruvate:ferredoxin 2-oxidoreductase (CoA-acetylating), EC 1.2.7.-, 1.2.7.1
   H(+) + CO(2) + reduced ferredoxin + acetyl-CoA(4-) <=> CoA + oxidized ferredoxin + pyruvate  (intracellular)
   Genes: PP_0338 or PP_0339 or PP_0553 or PP_0554 or PP_0555 or PP_4187 or PP_4404 or PP_5366

18. 4-aminobutyrate transaminase (pyruvate dependent), EC 2.6.1.-, 2.6.1.96
   4-oxobutanoate + L-alanine zwitterion <=> 4-aminobutanoate + pyruvate  (intracellular)
   Genes: PP_2799

19. 4-aminobutanoate:2-oxoglutarate aminotransferase, EC 2.6.1.19
   4-oxobutanoate + L-glutamate <=> 4-aminobutanoate + 2-oxoglutarate  (intracellular)
   Genes: PP_2799 or MetaCyc_GIXO_222_MONOMER

20. pyruvate:pyruvate acetaldehydetransferase (decarboxylating), EC 2.2.1.6, 4.1.3.18
   H(+) + 2 pyruvate <=> CO(2) + 2-acetyllactate  (intracellular)
   Genes: PP_1157 or PP_1394 or PP_3365 or PP_4679 or PP_4680 or MetaCyc_GIXO_1192_MONOMER or MetaCyc_GIXO_3441_MONOMER or MetaCyc_GIXO_4771_MONOMER or MetaCyc_GIXO_4772_MONOMER

21. Acetoacetate:CoA ligase (AMP-forming), EC 6.2.1.16
   diphosphate(3-) + acetoacetyl-CoA(4-) + AMP <=> CoA + acetoacetate + ATP  (intracellular)
   Genes: PP_3071

22. Succinate-semialdehyde:NAD+ oxidoreductase, EC 1.2.1.16, 1.2.1.24
   2 H(+) + NADH(2-) + succinate(2-) <=> 4-oxobutanoate + H2O + NAD(+)  (intracellular)
   Genes: PP_2488 or PP_4422

23. (R,R)-Butane-2,3-diol:NAD+ oxidoreductase, EC 1.1.1.4
   H(+) + NADH(2-) + (R)-acetoin <=> (R,R)-butane-2,3-diol + NAD(+)  (intracellular)
   Genes: MetaCyc_GIXO_570_MONOMER

24. (S,S)-butane-2,3-diol:NAD+ oxidoreductase, EC 1.1.1.4, 1.1.1.76
   H(+) + NADH(2-) + (S)-acetoin <=> (S,S)-butane-2,3-diol + NAD(+)  (intracellular)
   Genes: MetaCyc_GIXO_570_MONOMER

25. Succinate:ubiquinone oxidoreductase, EC 1.3.5.1
   succinate(2-) + Ubiquinone <=> Ubiquinol + fumarate(2-)  (intracellular)
   Genes: PP_4190 or PP_4191 or PP_4192 or PP_4193

26. Maleate cis-trans-isomerase, EC 5.2.1.1
   fumarate(2-) <=> maleate(2-)  (intracellular)
   Genes: PP_3942 or MetaCyc_GIXO_4020_MONOMER

27. R04254, EC 2.3.1.-
   CoA + poly(3-hydroxybutyrate) <=> (R)-3-hydroxybutanoyl-CoA(4-)  (intracellular)
   Genes: PP_5003 or PP_5005

28. (3R)-3-Hydroxybutanoyl-CoA hydro-lyase, EC 1.1.1.36, 4.2.1.55
   H2O + crotonoyl-CoA(4-) <=> (R)-3-hydroxybutanoyl-CoA(4-)  (intracellular)

Genes: PP_1893, PP_4948, PP_2437, PP_2793, PP_2136, PP_0302, PP_3282, PP_3755, PP_1845, PP_2217, PP_3284, PP_4030, MetaCyc_GIXO_1453_MONOMER, MetaCyc_GIXO_2280_MONOMER, MetaCyc_GIXO_3346_MONOMER, MetaCyc_GIXO_3360_MONOMER, MetaCyc_GIXO_3802_MONOMER, MetaCyc_GIXO_3808_MONOMER, PP_0582, PP_2051, PP_2215, PP_3754, PP_4636, PP_3394, PP_3540, MetaCyc_GIXO_3470_MONOMER, MetaCyc_GIXO_3616_MONOMER, PP_3073, MetaCyc_GIXO_3149_MONOMER, PP_3122, PP_3123, PP_2488, PP_4422, MetaCyc_GIXO_4502_MONOMER, MetaCyc_GIXO_221_MONOMER, MetaCyc_GIXO_2564_MONOMER, PP_2799, PP_1157, PP_1394, PP_3365, PP_4679, PP_4680, MetaCyc_GIXO_1192_MONOMER, MetaCyc_GIXO_3441_MONOMER, MetaCyc_GIXO_4771_MONOMER, MetaCyc_GIXO_4772_MONOMER, PP_3071, PP_5003, PP_5005, PP_2650, MetaCyc_GIXO_2568_MONOMER, PP_3942, MetaCyc_GIXO_4020_MONOMER, MetaCyc_GIXO_222_MONOMER, PP_0338, PP_0339, PP_0553, PP_0554, PP_0555, PP_4187, PP_4404, PP_5366, PP_4190, PP_4191, PP_4192, PP_4193, MetaCyc_GIXO_4029_MONOMER, MetaCyc_GIXO_570_MONOMER